Tyrosine metabolism in Homo sapiens
Subsystem of Recon205_20150128 (opencobra/cobratoolbox), a genome-scale metabolic model of Homo sapiens. It holds 121 reactions and 61 genes.

1. Hydrogen peroxide synthesis (NADPH dependent), EC 1.6.3.1
   O2 + H+ + NADPH → Hydrogen peroxide + NADP+  (cytosol)
   Genes: (DUOX1) or (DUOX2) or (DUOX1)
   Evidence: PMID 15677770, 15972824
   Note: SAB lumped reaction--first O2 goes to superoxide radical, then dismutes to H2O2

2. tyrosine 3-monooxygenase, EC 1.14.16.2
   O2 + 5,6,7,8-tetrahydrobiopterin + L-tyrosine → L-dopa + 4a-hydroxytetrahydrobiopterin  (cytosol)
   Genes: (TH) or (TH) or (TH)
   Evidence: PMID 10727395, 9920892
   Note: SAB  unlumped form based on PMID 10727395

3. 3-Hydroxy-L-tyrosine carboxy-lyase, EC 4.1.1.28
   H+ + L-dopa → CO2 + dopaminium(1+)  (cytosol)
   Genes: DDC

4. 4-(2-Aminoethyl)-1,2-benzenediol:oxygen oxidoreductase(deaminating)(flavin-containing), EC 1.4.3.6
   H2O + O2 + dopaminium(1+) → Hydrogen peroxide + Ammonium + 3,4-Dihydroxyphenylacetaldehyde  (cytosol)
   Genes: (MAOB) or (AOC3) or (AOC1) or (AOC2) or (AOC2) or (MAOA)
   Evidence: PMID 15035803, 8920635, 9653080

5. 3,4-Dihydroxyphenylacetaldehyde:NAD+ oxidoreductase, EC 1.2.1.5
   H2O + NAD+ + 3,4-Dihydroxyphenylacetaldehyde → 2 H+ + NADH + (3,4-dihydroxyphenyl)acetate  (cytosol)
   Genes: (ALDH3A1) or (ALDH3B2) or (ALDH1A3) or (ALDH3B1)

6. 3,4-Dihydroxyphenylacetate:amet O-methyltransferase, EC 2.1.1.6
   (3,4-dihydroxyphenyl)acetate + S-Adenosyl-L-methionine → H+ + S-Adenosyl-L-homocysteine + Homovanillate  (cytosol)
   Genes: (COMT) or (COMT)

7. 3-Methoxy-4-hydroxyphenylacetaldehyde:NAD+ oxidoreductase, EC 1.2.1.5
   H2O + NAD+ + (4-hydroxy-3-methoxyphenyl)acetaldehyde ⇌ 2 H+ + NADH + Homovanillate  (cytosol)
   Genes: (ALDH3A1) or (ALDH3B1) or (ALDH3B2) or (ALDH1A3)
   Evidence: PMID 6422947, 9732974

8. 3,4-Dihydroxyphenylacetaldehyde:NADP+ oxidoreductase, EC 1.2.1.5
   H2O + NADP+ + 3,4-Dihydroxyphenylacetaldehyde ⇌ 2 H+ + NADPH + (3,4-dihydroxyphenyl)acetate  (cytosol)
   Genes: (ALDH3B2) or (ALDH3B1) or (ALDH3A1)

9. RE1927
   3,4-Dihydroxyphenylacetaldehyde + dopaminium(1+) ⇌ H2O + (R,S)-Norlaudanosoline  (cytosol)
   Evidence: PMID 10556560, 8891913

10. dopamine beta-monooxygenase, EC 1.14.17.1
   O2 + H+ + dopaminium(1+) + L-ascorbate → H2O + Norepinephrine + dehydroascorbide(1-)  (cytosol)
   Genes: (MOXD1) or (DBH)

11. 4-[(1R)-2-Amino-1-hydroxyethyl]-1,2-benzenediol:oxygen oxidoreductase(deaminating)(flavin-containing), EC 1.4.3.4
   H2O + O2 + Norepinephrine → Hydrogen peroxide + Ammonium + 3,4-Dihydroxymandelaldehyde  (cytosol)
   Genes: (MAOA) or (MAOB)
   Evidence: PMID 15035803, 8920635, 9653080

12. 3,4-Dihydroxyphenylethyleneglycol:NAD+ oxidoreductase, EC 1.1.1.1
   H+ + NADH + 3,4-Dihydroxymandelaldehyde ⇌ NAD+ + 3,4-Dihydroxyphenylethyleneglycol  (cytosol)
   Genes: (ADH6) or (ADH4) or (ADH1B and ADH1A) or (ADH7) or (ADH1C and ADH1A) or (ADH5) or (ADHFE1) or (ADH1B and ADH1C)

13. 3,4-Dihydroxymandelaldehyde:NAD+ oxidoreductase, EC 1.2.1.5
   H2O + NAD+ + 3,4-Dihydroxymandelaldehyde → 2 H+ + NADH + 3,4-Dihydroxymandelate  (cytosol)
   Genes: (ALDH3B1) or (ALDH3A1) or (ALDH1A3)

14. 3,4-Dihydroxymandelaldehyde:NADP+ oxidoreductase, EC 1.2.1.5
   H2O + NADP+ + 3,4-Dihydroxymandelaldehyde ⇌ 2 H+ + NADPH + 3,4-Dihydroxymandelate  (cytosol)
   Genes: (ALDH3B1) or (ALDH3B2)

15. noradrenaline N-methyltransferase, EC 2.1.1.28
   S-Adenosyl-L-methionine + Norepinephrine → H+ + S-Adenosyl-L-homocysteine + Adrenaline  (cytosol)
   Genes: PNMT

16. 4-[(1R)-1-Hydroxy-2-(methylamino)ethyl]-1,2-benzenediol:oxygen oxidoreductase(deaminating)(flavin-containing), EC 1.4.3.4
   H2O + O2 + Adrenaline → Hydrogen peroxide + 3,4-Dihydroxymandelaldehyde + methylammonium  (cytosol)
   Genes: (MAOA) or (MAOB)
   Evidence: PMID 15035803, 8920635, 9653080

17. Methylamine oxidase, EC 1.4.3.6
   H2O + O2 + methylammonium → Hydrogen peroxide + Ammonium + formaldehyde  (cytosol)
   Genes: (AOC3) or (AOC1) or (AOC2) or (AOC2)
   Evidence: PMID 11136547, 14715500, 9131641

18. formaldehyde dehydrogenase, EC 1.2.1.1
   NAD+ + formaldehyde + Reduced glutathione ⇌ H+ + NADH + S-formylglutathionate(1-)  (cytosol)
   Genes: ADH5
   Evidence: PMID 4436331, 8460164

19. S-Formylglutathione hydralase, EC 3.1.2.12
   H2O + S-formylglutathionate(1-) → H+ + Formate + Reduced glutathione  (cytosol)
   Genes: ESD
   Evidence: PMID 4436331, 8460164

20. RE1916, EC 2.5.1.18
   Reduced glutathione + L-dopaquinone ⇌ 5-S-glutathionyl-L-DOPA  (cytosol)
   Evidence: PMID 10903891

21. RE2296, EC 2.5.1.18
   Reduced glutathione + dopamine o-quinone ⇌ 5-S-glutathionyl-dopamine  (cytosol)
   Evidence: PMID 10903891, 9164836

22. RE2522, EC 2.5.1.18
   Reduced glutathione + adrenochrome ⇌ 5-S-glutathionyl-adrenochrome hydroquinone  (cytosol)
   Evidence: PMID 9038184, 9164836

23. RE2523, EC 2.5.1.18
   Reduced glutathione + noradrenochrome ⇌ 5-S-glutathionyl-noradrenochrome hydroquinone  (cytosol)
   Evidence: PMID 9038184, 9164836

24. RE2524, EC 2.5.1.18
   Reduced glutathione + L-dopachromate ⇌ 5-S-glutathionyl-dopachrome hydroquinone  (cytosol)
   Evidence: PMID 10903891

25. RE2525, EC 2.5.1.18
   Reduced glutathione + dopaminochrome ⇌ 5-S-glutathionyl-aminochrome reduced  (cytosol)
   Evidence: PMID 10783391, 12042665, 12618591, 12720545, 14742434, 1885604, 2034681, 2345169, 7587384, 7789971, 8276420, 8307579, 8473333, 8617495, 8703034, 9278457, 9396740, 9417084, 9480897, 9503014

26. RE2130
   dopaminium(1+) + formaldehyde ⇌ H2O + 6,7-dihydroxy-1,2,3,4-tetrahydroisoquinoline  (cytosol)
   Evidence: PMID 8891913

27. RE2131
   Adrenaline + formaldehyde ⇌ H2O + H+ + N-methyl-4,6,7-trihydroxy-1,2,3,4-tetrahydroisoquinoline  (cytosol)
   Evidence: PMID 8891913

28. RE2132
   Norepinephrine + formaldehyde ⇌ H2O + 4,6,7-trihydroxy-1,2,3,4-tetrahydroisoquinoline  (cytosol)
   Evidence: PMID 8891913

29. S-Adenosyl-L-methionine:catechol O-methyltransferase, EC 2.1.1.6
   S-Adenosyl-L-methionine + Adrenaline → H+ + S-Adenosyl-L-homocysteine + Metanephrine  (cytosol)
   Genes: COMTD1
   Evidence: PMID 7897657
   Note: copied SAB's original NJ

30. RN0013, EC 2.1.1.13
   Adrenaline → 5 H+ + adrenochrome  (cytosol)

31. RE2520, EC 1.6.5.5
   NADPH + 2 adrenochrome ⇌ H+ + NADP+ + 2 adrenochrome o-semiquinone  (cytosol)
   Evidence: PMID 9164836

32. Norepinephrine Sulfotransferase, EC 2.8.2.1
   (2R,3S,4R,5R)-5-(6-amino-9H-purin-9-yl)-4-hydroxy-2-({[(sulfonatooxy)phosphinato]oxy}methyl)oxolan-3-yl phosphate + Norepinephrine → H+ + adenosine 3',5'-bismonophosphate(4-) + Sulfate derivative of norepinephrine  (cytosol)
   Genes: (SULT1A3) or (SULT1A3) or (SULT1A3)
   Evidence: PMID 11535246, 15293241
   Note: RS/TV (6/14/05)

33. S-Adenosyl-L-methionine:catechol O-methyltransferase, EC 2.1.1.6
   S-Adenosyl-L-methionine + Norepinephrine → H+ + S-Adenosyl-L-homocysteine + L-Normetanephrine  (cytosol)
   Genes: (COMT) or (COMTD1) or (COMT)

34. monoamine oxidase (L-Normetanephrine), EC 1.4.3.4
   H2O + O2 + L-Normetanephrine → Hydrogen peroxide + Ammonium + 3-Methoxy-4-hydroxyphenylglycolaldehyde  (cytosol)
   Genes: (MAOA) or (MAOB)
   Evidence: PMID 15035803, 8920635, 9653080

35. 3-Methoxy-4-hydroxyphenylglycolaldehyde:NAD+ oxidoreductase, EC 1.2.1.5
   H2O + NAD+ + 3-Methoxy-4-hydroxyphenylglycolaldehyde → 2 H+ + NADH + 3-Methoxy-4-hydroxymandelate  (cytosol)
   Genes: (ALDH3B2) or (ALDH1A3) or (ALDH3B1) or (ALDH3A1)

36. 3-Methoxy-4-hydroxyphenylglycolaldehyde:NADP+ oxidoreductase, EC 1.2.1.5
   H2O + NADP+ + 3-Methoxy-4-hydroxyphenylglycolaldehyde ⇌ 2 H+ + NADPH + 3-Methoxy-4-hydroxymandelate  (cytosol)
   Genes: (ALDH3B2) or (ALDH1A3) or (ALDH3B1) or (ALDH3A1)

37. Dopamine:amet O-methyltransferase, EC 2.1.1.6
   S-Adenosyl-L-methionine + dopaminium(1+) → H+ + S-Adenosyl-L-homocysteine + 3-Methoxytyramine  (cytosol)
   Genes: (COMT) or (COMT)
   Evidence: PMID 1847521

38. 3-Methoxytyramine:oxygen oxidoreductase (deaminating), EC 1.4.3.4
   H2O + O2 + 3-Methoxytyramine → Hydrogen peroxide + Ammonium + (4-hydroxy-3-methoxyphenyl)acetaldehyde  (cytosol)
   Genes: (MAOA) or (MAOB)
   Evidence: PMID 10867119

39. RE1925
   3-Methoxytyramine + acetaldehyde ⇌ H2O + N-methylsalsolinol  (cytosol)
   Evidence: PMID 10556560, 8891913

40. Dopamine Sulfotransferase, EC 2.8.2.1
   (2R,3S,4R,5R)-5-(6-amino-9H-purin-9-yl)-4-hydroxy-2-({[(sulfonatooxy)phosphinato]oxy}methyl)oxolan-3-yl phosphate + dopaminium(1+) → H+ + adenosine 3',5'-bismonophosphate(4-) + dopamine 3-O-sulfate  (cytosol)
   Genes: (SULT1A2) or (SULT1A1) or (SULT1A2) or (SULT1A3) or (SULT1A1) or (SULT1A3) or (SULT1A1) or (SULT1A1) or (SULT1A3) or (SULT1A1)
   Evidence: PMID 11535246, 15293241
   Note: RS/TV (6/14/2005)

41. RE1918
   dopaminium(1+) + acetaldehyde ⇌ H2O + (-)-Salsolinol  (cytosol)
   Evidence: PMID 10556560, 8891913

42. RE1922, EC 2.1.1.6
   S-Adenosyl-L-methionine + (-)-Salsolinol → H+ + S-Adenosyl-L-homocysteine + (-)-Salsoline  (cytosol)
   Evidence: PMID 10556560, 8891913

43. RE1923, EC 2.1.1.6
   S-Adenosyl-L-methionine + (-)-Salsolinol → H+ + S-Adenosyl-L-homocysteine + N-methylsalsolinol  (cytosol)
   Evidence: PMID 10556560, 8891913

44. RE2384
   S-Adenosyl-L-methionine + (-)-Salsolinol → H+ + S-Adenosyl-L-homocysteine + (R)-1,2-dimethyl-5,6-dihydroxy-tetrahydroisoquinoline  (cytosol)
   Evidence: PMID 11008878

45. RE1919
   pyruvate + dopaminium(1+) ⇌ H2O + salsolinol 1-carboxylate  (cytosol)
   Evidence: PMID 10556560, 8891914

46. RE1920, EC 2.1.1.6
   S-Adenosyl-L-methionine + salsolinol 1-carboxylate → H+ + S-Adenosyl-L-homocysteine + salsoline-1-carboxylate  (cytosol)
   Evidence: PMID 10556560, 8891913

47. RE1921, EC 4.1.1.28
   salsolinol 1-carboxylate ⇌ 2 H+ + CO2 + 1,2-dehydrosalsolinol  (cytosol)
   Evidence: PMID 10556560, 8891913

48. RE3095, EC 1.11.1.7
   Hydrogen peroxide + dopaminium(1+) ⇌ 2 H2O + dopamine o-quinone  (cytosol)
   Genes: (TPO) or (PRDX6)
   Evidence: PMID 9164836

49. Tyrosine:dopa oxidase (dopaquinone producing 2), EC 1.14.18.1
   O2 + 2 L-dopa → 2 H2O + 2 L-dopaquinone  (cytosol)
   Genes: TYR
   Evidence: PMID 5294951

50. Dopaquinone isomerase 1
   L-dopaquinone ⇌ H+ + 2-Carboxy-2,3-dihydro-5,6-dihydroxyindole  (cytosol)
   Evidence: PMID 5294951

51. L-dopachrome isomerase 1, EC 1.14.18.1
   O2 + 2 2-Carboxy-2,3-dihydro-5,6-dihydroxyindole → 2 H2O + 2 L-dopachromate  (cytosol)
   Genes: TYR
   Evidence: PMID 5294951

52. Dopachrome tautomerase, EC 5.3.3.12
   L-dopachromate ⇌ 5,6-dihydroxyindole-2-carboxylate  (cytosol)
   Genes: DCT
   Evidence: PMID 8148378
   Note: ISOMERASE SAB added EC and adjusted compounds for balance

53. Tyrosinase
   5,6-dihydroxyindole-2-carboxylate → Melanin  (cytosol)
   Genes: TYRP1
   Evidence: PMID 9434945
   Note: SAB This reaction is probably supposed to be a polymerization, but the details are not known.

54. RE3201, EC 1.14.18.1
   O2 + 5,6-dihydroxyindole-2-carboxylate → Hydrogen peroxide + 5,6-indolequinone-2-carboxylate  (cytosol)
   Evidence: PMID 11171088

55. RE1653, EC 1.6.5.5
   NADPH + 2 L-dopachromate ⇌ H+ + NADP+ + 2 dopachrome o-semiquinone  (cytosol)
   Evidence: PMID 10903891, 12582999

56. RE3198
   H+ + NADH + L-dopachromate ⇌ NAD+ + 2-Carboxy-2,3-dihydro-5,6-dihydroxyindole  (cytosol)
   Evidence: PMID 11744399

57. RE1915
   L-cysteine + L-dopaquinone ⇌ 5-S-cysteinyldopa  (cytosol)
   Evidence: PMID 8819121, 8931873

58. RE1917
   L-dopaquinone + 5-S-cysteinyldopa ⇌ L-dopa + 5-(S-L-cysteinyl)-dopaquinone  (cytosol)
   Evidence: PMID 10903891

59. RE2122, EC 2.1.1.6
   S-Adenosyl-L-methionine + L-dopa → H+ + S-Adenosyl-L-homocysteine + 3-O-methyldopa  (cytosol)
   Evidence: PMID 12075857

60. L-Tyrosine carboxy-lyase, EC 4.1.1.28
   H+ + L-tyrosine → CO2 + tyraminium  (cytosol)
   Genes: DDC
   Evidence: PMID 6131938
   Note: SAB  KEGG also says EC 4.1.1.28

61. Tyramine Sulfotransferase, EC 2.8.2.1
   (2R,3S,4R,5R)-5-(6-amino-9H-purin-9-yl)-4-hydroxy-2-({[(sulfonatooxy)phosphinato]oxy}methyl)oxolan-3-yl phosphate + tyraminium → H+ + adenosine 3',5'-bismonophosphate(4-) + Tyramine O-sulfate  (cytosol)
   Genes: (SULT1A3) or (SULT1A3) or (SULT1A1) or (SULT1A1) or (SULT1A1) or (SULT1A3) or (SULT1A1) or (SULT1A1)
   Evidence: PMID 11535246, 15293241
   Note: TV/RS (6/14/05)

62. Tyramine:oxygen oxidoreductase(deaminating)(flavin-containing) (cytosol), EC 1.4.3.6
   H2O + O2 + tyraminium → Hydrogen peroxide + Ammonium + (4-hydroxyphenyl)acetaldehyde  (cytosol)
   Genes: (MAOA) or (MAOB)
   Evidence: PMID 11336106, 14697899, 8255365
   Note: SAB also 1.4.3.4

63. 4-Hydroxyphenylacetaldehyde:NADP+ oxidoreductase, EC 1.2.1.5
   H2O + NADP+ + (4-hydroxyphenyl)acetaldehyde ⇌ 2 H+ + NADPH + 4-hydroxyphenylacetate  (cytosol)
   Genes: (ALDH3B2) or (ALDH1A3) or (ALDH3B1) or (ALDH3A1)
   Evidence: PMID 3753983

64. RE2049
   4-hydroxyphenylacetate + Nitrite ⇌ 2 H+ + 4-hydroxy-3-nitrophenylacetate  (cytosol)
   Evidence: PMID 9586954

65. RE2124, EC 2.1.1.6
   S-Adenosyl-L-methionine + tyraminium → H+ + S-Adenosyl-L-homocysteine + N-methyltyraminium  (cytosol)
   Evidence: PMID 10552930, 9813302

66. Tyrosine:dopa oxidase, EC 1.14.18.1
   O2 + 2 L-tyrosine → 2 L-dopa  (cytosol)
   Genes: TYR
   Evidence: PMID 5294951

67. tyrosine transaminase, EC 2.6.1.5
   2-Oxoglutarate + L-tyrosine ⇌ 3-(4-hydroxyphenyl)pyruvate + L-glutamate(1-)  (cytosol)
   Genes: (GOT1) or (TAT)

68. 4-Hydroxyphenylpyruvate:oxygen oxidoreductase, EC 1.13.11.27
   O2 + 3-(4-hydroxyphenyl)pyruvate → CO2 + homogentisate  (cytosol)
   Genes: HPD

69. Homogentisate:oxygen 1,2-oxidoreductase (decyclizing), EC 1.13.11.5
   O2 + homogentisate → H+ + 4-maleylacetoacetate  (cytosol)
   Genes: HGD

70. maleylacetoacetate isomerase, EC 5.2.1.2
   4-maleylacetoacetate → 4-fumarylacetoacetate(2-)  (cytosol)
   Genes: (GSTZ1) or (GSTZ1) or (GSTZ1)
   Evidence: PMID 10373324

71. fumarylacetoacetase, EC 3.7.1.2
   H2O + 4-fumarylacetoacetate(2-) → H+ + acetoacetate + Fumarate  (cytosol)
   Genes: FAH

72. tyrosine transaminase, mitochondrial, EC 2.6.1.5
   2-Oxoglutarate + L-tyrosine ⇌ 3-(4-hydroxyphenyl)pyruvate + L-glutamate(1-)  (mitochondrion)
   Genes: (TAT) or (GOT2)
   Evidence: PMID 1973834

73. RE0908, EC 3.1.6.2
   H2O + 3,3'-diiodo-L-thyronine 4'-O-sulfate ⇌ H+ + sulfate + 3,3'-diiodo-L-thyronine  (Golgi apparatus)
   Genes: STS
   Evidence: PMID 11861502, 2765556, 3988241, 7263841, 8767510

74. RE0916, EC 3.1.6.2
   H2O + 3',5'-diiodo-L-thyronine 4'-O-sulfate ⇌ H+ + sulfate + 3',5'-diiodo-L-thyronine  (Golgi apparatus)
   Genes: STS
   Evidence: PMID 11861502, 2765556, 3988241, 7263841, 8767510

75. RE0918, EC 3.1.6.2
   H2O + 3'-monoiodo-L-thyronine 4'-O-sulfate ⇌ H+ + sulfate + 3'-monoiodo-L-thyronine  (Golgi apparatus)
   Genes: STS
   Evidence: PMID 11861502, 2765556, 3988241, 7263841, 8767510

76. RE0908, EC 3.1.6.2
   H2O + 3,3'-diiodo-L-thyronine 4'-O-sulfate ⇌ H+ + sulfate + 3,3'-diiodo-L-thyronine  (endoplasmic reticulum)
   Genes: STS
   Evidence: PMID 11861502, 2765556, 3988241, 7263841, 8767510

77. RE0923, EC 2.4.1.17
   UDP-D-glucuronate + 3,3'-diiodo-L-thyronine → H+ + UDP + 3,3'-diiodo-L-thyronine-beta-D-glucuronoside  (endoplasmic reticulum)
   Genes: (UGT1A9) or (UGT2B11) or (UGT2B17) or (UGT2B4) or (UGT2B7) or (UGT1A6) or (UGT1A4) or (UGT1A3) or (UGT1A5) or (UGT2B10) or (UGT2B15) or (UGT2B28) or (UGT1A7) or (UGT1A10) or (UGT1A1)
   Evidence: PMID 7263841

78. RE0916, EC 3.1.6.2
   H2O + 3',5'-diiodo-L-thyronine 4'-O-sulfate ⇌ H+ + sulfate + 3',5'-diiodo-L-thyronine  (endoplasmic reticulum)
   Genes: STS
   Evidence: PMID 11861502, 2765556, 3988241, 7263841, 8767510

79. RE0919, EC 2.4.1.17
   UDP-D-glucuronate + 3',5'-diiodo-L-thyronine → H+ + UDP + 3',5'-diiodo-L-thyronine-beta-D-glucuronoside  (endoplasmic reticulum)
   Genes: (UGT1A9) or (UGT2B11) or (UGT2B17) or (UGT2B4) or (UGT2B7) or (UGT1A6) or (UGT1A4) or (UGT1A3) or (UGT1A5) or (UGT2B10) or (UGT2B15) or (UGT2B28) or (UGT1A7) or (UGT1A10) or (UGT1A1)
   Evidence: PMID 3988241, 7263841, 8333863

80. RE0918, EC 3.1.6.2
   H2O + 3'-monoiodo-L-thyronine 4'-O-sulfate ⇌ H+ + sulfate + 3'-monoiodo-L-thyronine  (endoplasmic reticulum)
   Genes: STS
   Evidence: PMID 11861502, 2765556, 3988241, 7263841, 8767510

81. RE0916, EC 3.1.6.2
   H2O + 3',5'-diiodo-L-thyronine 4'-O-sulfate ⇌ H+ + sulfate + 3',5'-diiodo-L-thyronine  (cytosol)
   Evidence: PMID 11861502, 2765556, 3988241, 7263841, 8767510

82. RE0919, EC 2.4.1.17
   UDP-D-glucuronate + 3',5'-diiodo-L-thyronine → H+ + UDP + 3',5'-diiodo-L-thyronine-beta-D-glucuronoside  (cytosol)
   Genes: UGT1A1
   Evidence: PMID 3988241, 7263841, 8333863

83. RE0908, EC 3.1.6.2
   H2O + 3,3'-diiodo-L-thyronine 4'-O-sulfate ⇌ H+ + sulfate + 3,3'-diiodo-L-thyronine  (cytosol)
   Evidence: PMID 11861502, 2765556, 3988241, 7263841, 8767510

84. RE0912
   (2R,3S,4R,5R)-5-(6-amino-9H-purin-9-yl)-4-hydroxy-2-({[(sulfonatooxy)phosphinato]oxy}methyl)oxolan-3-yl phosphate + 3,3'-diiodo-L-thyronine → H+ + adenosine 3',5'-bismonophosphate(4-) + 3,3'-diiodo-L-thyronine 4'-O-sulfate  (cytosol)
   Genes: (SULT4A1) or (SULT1A3)
   Evidence: PMID 10199779, 11397879, 12039030, 8767510, 9463486

85. RE0923, EC 2.4.1.17
   UDP-D-glucuronate + 3,3'-diiodo-L-thyronine → H+ + UDP + 3,3'-diiodo-L-thyronine-beta-D-glucuronoside  (cytosol)
   Genes: UGT1A1
   Evidence: PMID 7263841

86. RE0918, EC 3.1.6.2
   H2O + 3'-monoiodo-L-thyronine 4'-O-sulfate ⇌ H+ + sulfate + 3'-monoiodo-L-thyronine  (cytosol)
   Evidence: PMID 11861502, 2765556, 3988241, 7263841, 8767510

87. RE0920, EC 2.4.1.17
   UDP-D-glucuronate + L-thyroxine → H+ + UDP + 3,5,3',5'-tetraiodo-L-thyronine-beta-D-glucuronoside  (endoplasmic reticulum)
   Genes: (UGT1A9) or (UGT2B11) or (UGT2B17) or (UGT2B4) or (UGT2B7) or (UGT1A6) or (UGT1A4) or (UGT1A3) or (UGT1A5) or (UGT2B10) or (UGT2B15) or (UGT2B28) or (UGT1A7) or (UGT1A10) or (UGT1A1)
   Evidence: PMID 7263841, 8405382

88. RE0921, EC 2.4.1.17
   UDP-D-glucuronate + 3,3',5' - triiodothyronine → H+ + UDP + 3,3',5'-triiodo-L-thyronine-beta-D-glucuronoside  (cytosol)
   Genes: UGT1A1
   Evidence: PMID 1339448, 7263841, 8405382

89. RE0921, EC 2.4.1.17
   UDP-D-glucuronate + 3,3',5' - triiodothyronine → H+ + UDP + 3,3',5'-triiodo-L-thyronine-beta-D-glucuronoside  (endoplasmic reticulum)
   Genes: (UGT1A9) or (UGT2B11) or (UGT2B17) or (UGT2B4) or (UGT2B7) or (UGT1A6) or (UGT1A4) or (UGT1A3) or (UGT1A5) or (UGT2B10) or (UGT2B15) or (UGT2B28) or (UGT1A7) or (UGT1A10) or (UGT1A1)
   Evidence: PMID 1339448, 7263841, 8405382

90. RE0922, EC 2.4.1.17
   UDP-D-glucuronate + 3,3',5-triiodo-L-thyronine → H+ + UDP + 3,5,3'-triiodo-L-thyronine-beta-D-glucuronoside  (endoplasmic reticulum)
   Genes: (UGT1A9) or (UGT2B11) or (UGT2B17) or (UGT2B4) or (UGT2B7) or (UGT1A6) or (UGT1A4) or (UGT1A3) or (UGT1A5) or (UGT2B10) or (UGT2B15) or (UGT2B28) or (UGT1A7) or (UGT1A10) or (UGT1A1)
   Evidence: PMID 7263841, 8405382

91. RE0924, EC 2.4.1.17
   UDP-D-glucuronate + 3,5,3',5'-tetraiodothyroacetate → H+ + UDP + 3,5,3',5'-tetraiodothyroacetate-beta-D-glucuronoside  (cytosol)
   Genes: UGT1A1
   Evidence: PMID 3090812, 7364927, 8070342, 9633995

92. RE0924, EC 2.4.1.17
   UDP-D-glucuronate + 3,5,3',5'-tetraiodothyroacetate → H+ + UDP + 3,5,3',5'-tetraiodothyroacetate-beta-D-glucuronoside  (endoplasmic reticulum)
   Genes: (UGT1A9) or (UGT2B11) or (UGT2B17) or (UGT2B4) or (UGT2B7) or (UGT1A6) or (UGT1A4) or (UGT1A3) or (UGT1A5) or (UGT2B10) or (UGT2B15) or (UGT2B28) or (UGT1A7) or (UGT1A10) or (UGT1A1)
   Evidence: PMID 3090812, 7364927, 8070342, 9633995

93. RE0925, EC 2.4.1.17
   UDP-D-glucuronate + 3,3',5'-triiodothyroacetate → H+ + UDP + 3,3',5'-triiodothyroacetate-beta-D-glucuronoside  (cytosol)
   Genes: UGT1A1
   Evidence: PMID 2229315, 8070342, 9633995

94. RE0925, EC 2.4.1.17
   UDP-D-glucuronate + 3,3',5'-triiodothyroacetate → H+ + UDP + 3,3',5'-triiodothyroacetate-beta-D-glucuronoside  (endoplasmic reticulum)
   Genes: (UGT1A9) or (UGT2B11) or (UGT2B17) or (UGT2B4) or (UGT2B7) or (UGT1A6) or (UGT1A4) or (UGT1A3) or (UGT1A5) or (UGT2B10) or (UGT2B15) or (UGT2B28) or (UGT1A7) or (UGT1A10) or (UGT1A1)
   Evidence: PMID 2229315, 8070342, 9633995

95. RE0927, EC 2.4.1.17
   UDP-D-glucuronate + 3,5,3'-triiodothyroacetate → H+ + UDP + 3,5,3'-triiodothyroacetate-beta-D-glucuronoside  (cytosol)
   Genes: UGT1A1
   Evidence: PMID 2229315, 8070342, 9633995

96. RE0927, EC 2.4.1.17
   UDP-D-glucuronate + 3,5,3'-triiodothyroacetate → H+ + UDP + 3,5,3'-triiodothyroacetate-beta-D-glucuronoside  (endoplasmic reticulum)
   Genes: (UGT1A9) or (UGT2B11) or (UGT2B17) or (UGT2B4) or (UGT2B7) or (UGT1A6) or (UGT1A4) or (UGT1A3) or (UGT1A5) or (UGT2B10) or (UGT2B15) or (UGT2B28) or (UGT1A7) or (UGT1A10) or (UGT1A1)
   Evidence: PMID 2229315, 8070342, 9633995

97. RE0928, EC 2.4.1.17
   UDP-D-glucuronate + 3',5'-diiodothyroacetate → H+ + UDP + 3',5'-diiodothyroacetate-beta-D-glucuronoside  (cytosol)
   Genes: UGT1A1
   Evidence: PMID 2627761, 7410532, 8070342, 9633995

98. RE0928, EC 2.4.1.17
   UDP-D-glucuronate + 3',5'-diiodothyroacetate → H+ + UDP + 3',5'-diiodothyroacetate-beta-D-glucuronoside  (endoplasmic reticulum)
   Genes: (UGT1A9) or (UGT2B11) or (UGT2B17) or (UGT2B4) or (UGT2B7) or (UGT1A6) or (UGT1A4) or (UGT1A3) or (UGT1A5) or (UGT2B10) or (UGT2B15) or (UGT2B28) or (UGT1A7) or (UGT1A10) or (UGT1A1)
   Evidence: PMID 2627761, 7410532, 8070342, 9633995

99. RE1651, EC 1.6.5.5
   H+ + NADPH + 2 dopaminochrome ⇌ NADP+ + 2 aminochrome o-semiquinone  (cytosol)

100. RE1916, EC 2.5.1.18
   Reduced glutathione + L-dopaquinone ⇌ 5-S-glutathionyl-L-DOPA  (peroxisome)
   Genes: GSTK1
   Evidence: PMID 10903891

101. RE2521, EC 1.6.5.5
   NADPH + 2 noradrenochrome ⇌ H+ + NADP+ + 2 noradrenochrome o-semiquinone  (cytosol)
   Evidence: PMID 9164836

102. RE2522, EC 2.5.1.18
   Reduced glutathione + adrenochrome ⇌ 5-S-glutathionyl-adrenochrome hydroquinone  (peroxisome)
   Genes: GSTK1
   Evidence: PMID 9038184, 9164836

103. RE2523, EC 2.5.1.18
   Reduced glutathione + noradrenochrome ⇌ 5-S-glutathionyl-noradrenochrome hydroquinone  (peroxisome)
   Genes: GSTK1
   Evidence: PMID 9038184, 9164836

104. RE2524, EC 2.5.1.18
   Reduced glutathione + L-dopachromate ⇌ 5-S-glutathionyl-dopachrome hydroquinone  (peroxisome)
   Genes: GSTK1
   Evidence: PMID 10903891

105. RE2525, EC 2.5.1.18
   Reduced glutathione + dopaminochrome ⇌ 5-S-glutathionyl-aminochrome reduced  (peroxisome)
   Genes: GSTK1
   Evidence: PMID 10783391, 12042665, 12618591, 12720545, 14742434, 1885604, 2034681, 2345169, 7587384, 7789971, 8276420, 8307579, 8473333, 8617495, 8703034, 9278457, 9396740, 9417084, 9480897, 9503014

106. RE3095, EC 1.11.1.7
   Hydrogen peroxide + dopaminium(1+) ⇌ 2 H2O + dopamine o-quinone  (lysosome)
   Genes: (MPO) or (PRDX6)
   Evidence: PMID 9164836

107. RE3095, EC 1.11.1.7
   Hydrogen peroxide + dopaminium(1+) ⇌ 2 H2O + dopamine o-quinone  (peroxisome)
   Evidence: PMID 9164836

108. RE2296, EC 2.5.1.18
   Reduced glutathione + dopamine o-quinone ⇌ 5-S-glutathionyl-dopamine  (peroxisome)
   Genes: GSTK1
   Evidence: PMID 10903891, 9164836

109. RE3233, EC 1.14.18.1
   O2 + Hordenine → H2O + N,N-dimethyldopaminequinone  (cytosol)
   Evidence: PMID 10620346

110. RE3263
   N,N-dimethyldopaminequinone ⇌ 2 H+ + N,N-dimethylindoliumolate  (cytosol)
   Evidence: PMID 10620346

111. RE3233, EC 1.14.18.1
   Hordenine + O2 → H2O + N,N-dimethyldopaminequinone  (Golgi apparatus)
   Genes: TYR
   Evidence: PMID 10620346

112. RE3233, EC 1.14.18.1
   O2 + Hordenine → H2O + N,N-dimethyldopaminequinone  (lysosome)
   Genes: TYR
   Evidence: PMID 10620346

113. RN0014, EC 2.1.1.13
   Norepinephrine → 5 H+ + noradrenochrome  (endoplasmic reticulum)

114. Iodide:hydrogen-peroxide oxidoreductase 2, EC 1.11.1.8
   3-iodo-L-tyrosine + 2 Iodine → H+ + iodide + 3,5-diiodo-L-tyrosine  (cytosol)
   Genes: (TPO) or (TPO) or (TPO) or (TPO) or (TPO)
   Evidence: PMID 2997169
   Note: SAB H + I instead of HI

115. Iodide:hydrogen-peroxide oxidoreductase 3, EC 1.11.1.8
   Hydrogen peroxide + 3-iodo-L-tyrosine + 3,5-diiodo-L-tyrosine → 2 H2O + 2-aminoacrylic acid + 3,3',5-triiodo-L-thyronine  (cytosol)
   Genes: (TPO) or (TPO) or (TPO) or (TPO) or (TPO)
   Evidence: PMID 2997169, 3153466, 3475693

116. Triiodothyronine Sulfotransferase, EC 2.8.2.1
   (2R,3S,4R,5R)-5-(6-amino-9H-purin-9-yl)-4-hydroxy-2-({[(sulfonatooxy)phosphinato]oxy}methyl)oxolan-3-yl phosphate + 3,3',5-triiodo-L-thyronine → H+ + adenosine 3',5'-bismonophosphate(4-) + Triiodothyronine sulfate  (cytosol)
   Genes: (SULT1A1) or (SULT1A1) or (SULT1A1) or (SULT1A1) or (SULT1A1) or (SULT1A3)
   Evidence: PMID 11535246, 15293241
   Note: RS/TV (6/14/05)

117. RE0922, EC 2.4.1.17
   UDP-D-glucuronate + 3,3',5-triiodo-L-thyronine → H+ + UDP + 3,5,3'-triiodo-L-thyronine-beta-D-glucuronoside  (cytosol)
   Genes: UGT1A1
   Evidence: PMID 7263841, 8405382

118. Iodide:hydrogen-peroxide oxidoreductase 4, EC 1.11.1.8
   Hydrogen peroxide + 2 3,5-diiodo-L-tyrosine → 2 H2O + 2-aminoacrylic acid + L-thyroxine  (cytosol)
   Genes: (TPO) or (TPO) or (TPO) or (TPO) or (TPO)
   Evidence: PMID 2997169, 3153466, 3475693

119. RE0920, EC 2.4.1.17
   UDP-D-glucuronate + L-thyroxine → H+ + UDP + 3,5,3',5'-tetraiodo-L-thyronine-beta-D-glucuronoside  (cytosol)
   Genes: UGT1A1
   Evidence: PMID 7263841, 8405382

120. thyroid peroxidase, EC 1.11.1.7
   Hydrogen peroxide + 2 H+ + 2 iodide → 2 H2O + 2 Iodine  (cytosol)
   Genes: (TPO) or (TPO) or (TPO) or (TPO) or (TPO)
   Evidence: PMID 3153466, 3475693

121. Iodide:hydrogen-peroxide oxidoreductase, EC 1.11.1.8
   2 Iodine + L-tyrosine → H+ + iodide + 3-iodo-L-tyrosine  (cytosol)
   Genes: (TPO) or (TPO) or (TPO) or (TPO) or (TPO)
   Evidence: PMID 2997169, 3153466, 3475693
   Note: SAB different because now HI = H + I due to pKa of -10

Genes: ADH6, ADH4, ADH1B, ADH1A, ADH7, ADH1C, ADH5, ADHFE1, COMT, ALDH3A1, ALDH3B2, ALDH1A3, ALDH3B1, HPD, DDC, MAOA, MAOB, AOC3, AOC1, AOC2, DCT, MOXD1, DBH, TYR, SULT1A2, SULT1A1, SULT1A3, FAH, DUOX1, DUOX2, HGD, TPO, GSTZ1, PNMT, COMTD1, ESD, TH, TYRP1, GOT1, TAT, GOT2, STS, SULT4A1, UGT1A1, UGT1A9, UGT2B11, UGT2B17, UGT2B4, UGT2B7, UGT1A6, UGT1A4, UGT1A3, UGT1A5, UGT2B10, UGT2B15, UGT2B28, UGT1A7, UGT1A10, GSTK1, PRDX6, MPO